Pathway: Metabolic pathways - Ostrea edulis (European flat oyster) (part 7 of 11)
KEGG pathway oed01100
Organism: Ostrea edulis (European flat oyster) (Eukaryotes > Animals > other Protostomes > Mollusks)
Projected from a reference pathway through KEGG orthologs, so not all of it need apply to this organism.

## Further reactions
- Hypotaurine <=> Taurine. Hypotaurine + NADPH + H+ + Oxygen <=> Taurine + NADP+ + H2O (R12959, EC 1.8.1.-). Catalysed by dimethylaniline monooxygenase (N-oxide forming) / hypotaurine monooxygenase: 125647518, 125647519, 125651454, 125652608, 125652904, 125657855, 125660801, 125664896, 125666219, 125682016.
- Mercaptopyruvate <=> L-Cysteine. L-Cysteine + 2-Oxoglutarate <=> Mercaptopyruvate + Glutamate (R00896, EC 2.6.1.1). Catalysed by aspartate aminotransferase, cytoplasmic: 125657642; aspartate aminotransferase, mitochondrial: 125667022.
- Phosphoenolpyruvate <=> Pyruvate. Nucleoside triphosphate + Pyruvate <=> NDP + Phosphoenolpyruvate (R02320, EC 2.7.1.40). Catalysed by pyruvate kinase: 125658409, 125661222.
- Oxaloacetate <=> L-Aspartate. L-Aspartate + H2O + Oxygen <=> Oxaloacetate + Ammonia + Hydrogen peroxide (R00357, EC 1.4.3.2). Catalysed by L-amino-acid oxidase: 125650797, 125651195, 125652609.
- 2-Oxoglutarate <=> Succinyl-CoA. 2-Oxoglutarate + CoA + NAD+ <=> Succinyl-CoA + CO2 + NADH + H+ (R08549, EC 1.2.1.105). Catalysed by 2-oxoglutarate dehydrogenase E1 component: 125668059; dihydrolipoyl dehydrogenase: 125655615; 2-oxoglutarate dehydrogenase E2 component (dihydrolipoamide succinyltransferase): 125651567.
- D-Glutamate <=> D-Glutamine. D-Glutamine + H2O <=> D-Glutamate + Ammonia (R01579, EC 3.5.1.2). Catalysed by glutaminase: 125646108.
- Zymosterol <=> 5alpha-Cholesta-7,24-dien-3beta-ol (R04804, EC 5.3.3.5). Catalysed by cholestenol Delta-isomerase: 125653467.
- Desmosterol <=> Cholesterol. Cholesterol + NADP+ <=> Desmosterol + H+ + NADPH (R01457, EC 1.3.1.72). Catalysed by Delta24-sterol reductase: 125668364.
- 7-Dehydrodesmosterol <=> 7-Dehydrocholesterol. 7-Dehydrodesmosterol + NADPH + H+ <=> 7-Dehydrocholesterol + NADP+ (R07507, EC 1.3.1.72). Catalysed by Delta24-sterol reductase: 125668364.
- Lathosterol <=> 5alpha-Cholesta-7,24-dien-3beta-ol. Lathosterol + NADP+ <=> 5alpha-Cholesta-7,24-dien-3beta-ol + NADPH + H+ (R05703, EC 1.3.1.72). Catalysed by Delta24-sterol reductase: 125668364.
- 2-Methylpropanoyl-CoA <=> 2-Methylprop-2-enoyl-CoA. 2-Methylpropanoyl-CoA + Acceptor <=> 2-Methylprop-2-enoyl-CoA + Reduced acceptor (R02661, EC 1.3.8.1, 1.3.8.5, 1.3.8.7, 1.3.99.-). Catalysed by butyryl-CoA dehydrogenase: 125664097; acyl-CoA dehydrogenase: 125681337; short-chain 2-methylacyl-CoA dehydrogenase: 125659030; isobutyryl-CoA dehydrogenase: 125675803.
- 2-Methylprop-2-enoyl-CoA <=> (S)-3-Hydroxyisobutyryl-CoA. 2-Methylprop-2-enoyl-CoA + H2O <=> (S)-3-Hydroxyisobutyryl-CoA (R04224, EC 4.2.1.17). Catalysed by enoyl-CoA hydratase: 125668655; enoyl-CoA hydratase / 3-hydroxyacyl-CoA dehydrogenase / 3,2-trans-enoyl-CoA isomerase: 125665228; enoyl-CoA hydratase / long-chain 3-hydroxyacyl-CoA dehydrogenase: 130054403.
- (S)-3-Hydroxyisobutyryl-CoA <=> (S)-3-Hydroxyisobutyrate. (S)-3-Hydroxyisobutyryl-CoA + H2O <=> CoA + (S)-3-Hydroxyisobutyrate (R05064, EC 3.1.2.4). Catalysed by 3-hydroxyisobutyryl-CoA hydrolase: 125646031.
- (S)-3-Hydroxyisobutyrate <=> (S)-Methylmalonate semialdehyde. (S)-3-Hydroxyisobutyrate + NAD+ <=> (S)-Methylmalonate semialdehyde + NADH + H+ (R05066, EC 1.1.1.31). Catalysed by 3-hydroxyisobutyrate dehydrogenase: 125646732.
- (S)-Methylmalonate semialdehyde <=> Propanoyl-CoA. (S)-Methylmalonate semialdehyde + CoA + NAD+ <=> Propanoyl-CoA + CO2 + NADH + H+ (R00935, EC 1.2.1.27). Catalysed by malonate-semialdehyde dehydrogenase (acetylating) / methylmalonate-semialdehyde dehydrogenase: 125649806.
- (S)-Methylmalonate semialdehyde <=> Methylmalonate. (S)-Methylmalonate semialdehyde + NAD+ + H2O <=> Methylmalonate + NADH + H+ (R03869, EC 1.2.1.3). Catalysed by aldehyde dehydrogenase (NAD+): 125650221, 125675612; aldehyde dehydrogenase family 9 member A1: 130050972; aldehyde dehydrogenase family 7 member A1: 125650949.
- (S)-Methylmalonate semialdehyde <=> L-3-Aminoisobutanoate. L-3-Aminoisobutanoate + 2-Oxoglutarate <=> (S)-Methylmalonate semialdehyde + L-Glutamate (R04188, EC 2.6.1.22). Catalysed by 4-aminobutyrate aminotransferase / (S)-3-amino-2-methylpropionate transaminase: 125668134, 130048728.
- 2-Methylpropanoyl-CoA <=> [Dihydrolipoyllysine-residue (2-methylpropanoyl)transferase] S-(2-methylpropanoyl)dihydrolipoyllysine. 2-Methylpropanoyl-CoA + Enzyme N6-(dihydrolipoyl)lysine <=> CoA + [Dihydrolipoyllysine-residue (2-methylpropanoyl)transferase] S-(2-methylpropanoyl)dihydrolipoyllysine (R02662, EC 2.3.1.168). Catalysed by 2-oxoisovalerate dehydrogenase E2 component (dihydrolipoyl transacylase): 125671513.
- (9Z,12Z,15Z)-Octadecatrienoic acid <=> Phosphatidylcholine. Phosphatidylcholine + H2O <=> 1-Acyl-sn-glycero-3-phosphocholine + (9Z,12Z,15Z)-Octadecatrienoic acid (R07859, EC 3.1.1.4). Catalysed by secretory phospholipase A2: 125650868, 125651870, 125664893, 125667014, 125671808, 125675339; cytosolic phospholipase A2: 125658004, 125678675; calcium-independent phospholipase A2: 125672180.
- Phosphatidylcholine <=> Phosphatidate. Phosphatidylcholine + H2O <=> Phosphatidate + Choline (R01310, EC 3.1.4.4). Catalysed by phospholipase D1/2: 125675498; phospholipase D3/4: 125650401.
- Phosphatidylcholine <=> Phosphatidylserine. Phosphatidylcholine + L-Serine <=> Phosphatidylserine + Choline (R07377). Catalysed by phosphatidylserine synthase 1: 125646651.
- Phenylpyruvate <=> 2-Hydroxy-3-phenylpropenoate (R01378, EC 5.3.2.1). Catalysed by phenylpyruvate tautomerase: 125663682, 125680783.
- L-Phenylalanine <=> Phenylpyruvate. L-Phenylalanine + H2O + Oxygen <=> Phenylpyruvate + Ammonia + Hydrogen peroxide (R00689, EC 1.4.3.2). Catalysed by L-amino-acid oxidase: 125650797, 125651195, 125652609.
- 2-Phenylacetamide <=> Phenylacetic acid. 2-Phenylacetamide + H2O <=> Phenylacetic acid + Ammonia (R02540, EC 3.5.1.4). Catalysed by amidase: 130048371.
- Phenylacetic acid <=> Phenylacetaldehyde. Phenylacetaldehyde + NAD+ + H2O <=> Phenylacetic acid + NADH + H+ (R02536, EC 1.2.1.5). Catalysed by aldehyde dehydrogenase (NAD(P)+): 125645951.
- Phenylacetic acid <=> Phenylacetaldehyde. Phenylacetaldehyde + NADP+ + H2O <=> Phenylacetic acid + NADPH + H+ (R02537, EC 1.2.1.5). Catalysed by aldehyde dehydrogenase (NAD(P)+): 125645951.
- 3-Fumarylpyruvate <=> Fumarate + Pyruvate. 3-Fumarylpyruvate + H2O <=> Fumarate + Pyruvate (R01085, EC 3.7.1.5). Catalysed by acylpyruvate hydrolase: 125650457, 125658240, 125659096.
- L-Phenylalanine <=> Phenethylamine. L-Phenylalanine <=> Phenethylamine + CO2 (R00699, EC 4.1.1.28). Catalysed by aromatic-L-amino-acid/L-tryptophan decarboxylase: 125645967, 125647889, 125680273.
- L-Phenylalanine <=> L-Tyrosine. Tetrahydrobiopterin + L-Phenylalanine + Oxygen <=> Dihydrobiopterin + L-Tyrosine + H2O (R01795, EC 1.14.16.1). Catalysed by phenylalanine-4-hydroxylase: 125673201.
- L-Tyrosine + 3,4-Dihydroxy-L-phenylalanine <=> Dopaquinone. 3,4-Dihydroxy-L-phenylalanine + L-Tyrosine + Oxygen <=> Dopaquinone + 3,4-Dihydroxy-L-phenylalanine + H2O (R02078, EC 1.14.18.1). Catalysed by tyrosinase: 125682877.
- 3-(4-Hydroxyphenyl)pyruvate <=> 2-Hydroxy-3-(4-hydroxyphenyl)propenoate (R03342, EC 5.3.2.1). Catalysed by phenylpyruvate tautomerase: 125663682, 125680783.
- 4-Hydroxyphenylacetaldehyde <=> 4-Hydroxyphenylacetate. 4-Hydroxyphenylacetaldehyde + NAD+ + H2O <=> 4-Hydroxyphenylacetate + NADH + H+ (R02695, EC 1.2.1.5). Catalysed by aldehyde dehydrogenase (NAD(P)+): 125645951.
- 4-Hydroxyphenylacetaldehyde <=> 4-Hydroxyphenylacetate. 4-Hydroxyphenylacetaldehyde + NADP+ + H2O <=> 4-Hydroxyphenylacetate + NADPH + H+ (R02697, EC 1.2.1.5). Catalysed by aldehyde dehydrogenase (NAD(P)+): 125645951.
- Mandelonitrile <=> Prunasin. Prunasin + H2O <=> Mandelonitrile + D-Glucose (R02558, EC 3.2.1.21). Catalysed by beta-glucosidase: 125674036, 125676010.
- Prunasin <=> Amygdalin. Prunasin + D-Glucose <=> Amygdalin + H2O (R02985, EC 3.2.1.21). Catalysed by beta-glucosidase: 125674036, 125676010.
- Caffeate <=> Caffeoyl-CoA. ATP + Caffeate + CoA <=> AMP + Diphosphate + Caffeoyl-CoA (R01943, EC 6.2.1.12). Catalysed by 4-coumarate--CoA ligase: 125650259.
- Quercetin <=> Isoquercitrin. Isoquercitrin + H2O <=> Quercetin + beta-D-Glucose (R13065, EC 3.2.1.21). Catalysed by beta-glucosidase: 125674036, 125676010.
- Ferulate <=> Feruloyl-CoA. ATP + Ferulate + CoA <=> AMP + Diphosphate + Feruloyl-CoA (R02194, EC 6.2.1.12). Catalysed by 4-coumarate--CoA ligase: 125650259.
- Sinapate <=> Sinapoyl-CoA. ATP + Sinapate + CoA <=> AMP + Diphosphate + Sinapoyl-CoA (R02221, EC 6.2.1.12). Catalysed by 4-coumarate--CoA ligase: 125650259.
- 5-Hydroxyferulic acid <=> 5-Hydroxyferuloyl-CoA. 5-Hydroxyferulic acid + CoA + ATP <=> 5-Hydroxyferuloyl-CoA + AMP + Diphosphate (R06583, EC 6.2.1.12). Catalysed by 4-coumarate--CoA ligase: 125650259.
- 4-Coumaryl alcohol <=> p-Hydroxyphenyl lignin (R04007, EC 1.11.1.7). Catalysed by peroxiredoxin 6: 125680545.
- Coniferyl alcohol <=> Guaiacyl lignin (R02596, EC 1.11.1.7). Catalysed by peroxiredoxin 6: 125680545.
- Sinapyl alcohol <=> Syringyl lignin (R03919, EC 1.11.1.7). Catalysed by peroxiredoxin 6: 125680545.
- cis-Aconitate <=> Itaconate. cis-Aconitate <=> Itaconate + CO2 (R02243, EC 4.1.1.6). Catalysed by aconitate decarboxylase: 125670404, 130046400.
- 2,3-Bisphospho-D-glycerate <=> 2-Phospho-D-glycerate. 2,3-Bisphospho-D-glycerate + H2O <=> 2-Phospho-D-glycerate + Orthophosphate (R09532, EC 3.1.3.80). Catalysed by multiple inositol-polyphosphate phosphatase / 2,3-bisphosphoglycerate 3-phosphatase: 125670540.
- D-Ribulose 5-phosphate <=> D-Ribulose. ATP + D-Ribulose <=> ADP + D-Ribulose 5-phosphate (R01526, EC 2.7.1.47). Catalysed by D-ribulokinase: 125645713.
- GMP <=> GDP. GDP + H2O <=> GMP + Orthophosphate (R00328, EC 3.6.1.5, 3.6.1.6). Catalysed by apyrase: 125657546; ectonucleoside triphosphate diphosphohydrolase 5/6: 125649133; soluble calcium-activated nucleotidase 1: 125670942; ectonucleoside triphosphate diphosphohydrolase 4: 125659634.
- GDP <=> GTP. GTP + H2O <=> GDP + Orthophosphate (R00335, EC 3.6.1.5). Catalysed by apyrase: 125657546.
- Guanosine 3',5'-bis(diphosphate) <=> GDP. Guanosine 3',5'-bis(diphosphate) + H2O <=> GDP + Diphosphate (R00336, EC 3.1.7.2). Catalysed by guanosine-3',5'-bis(diphosphate) 3'-pyrophosphohydrolase: 125661179.
- GDP <=> GTP. GTP + Pyruvate <=> GDP + Phosphoenolpyruvate (R00430, EC 2.7.1.40). Catalysed by pyruvate kinase: 125658409, 125661222.
- GTP <=> 3',5'-Cyclic GMP. GTP <=> 3',5'-Cyclic GMP + Diphosphate (R00434, EC 4.6.1.1, 4.6.1.2). Catalysed by guanylate cyclase, other: 125646664; adenylate cyclase 1: 125665530; adenylate cyclase 2: 125648179; adenylate cyclase 5: 125666582; adenylate cyclase 9: 125681099; adenylate cyclase 10: 125651526; guanylate cyclase soluble subunit alpha: 125682432; guanylate cyclase soluble subunit beta: 125648252, 125659498, 125664566, 125667259; guanylate cyclase 2F: 125667843; atrial natriuretic peptide receptor 1: 125647891, 125647901, 125649309, 125651161, 125662688, 125664102, 125666322, 125666394, 125666890, 125671589, 125676757, 125676883, 125678698, 125682104; atrial natriuretic peptide receptor 2: 125666393, 125669231.
- 3',5'-Cyclic GMP <=> GMP. 3',5'-Cyclic GMP + H2O <=> GMP (R01234, EC 3.1.4.17, 3.1.4.35). Catalysed by dual 3',5'-cyclic-AMP and -GMP phosphodiesterase 11: 125646363; calcium/calmodulin-dependent 3',5'-cyclic nucleotide phosphodiesterase: 125682373; retinal rod rhodopsin-sensitive cGMP 3',5'-cyclic phosphodiesterase subunit delta: 125682352; high affinity cGMP-specific 3',5'-cyclic phosphodiesterase 9: 125680855, 125681339; cGMP-specific 3',5'-cyclic phosphodiesterase: 125668453; cGMP-specific 3',5'-cyclic phosphodiesterase, invertebrate: 130050203; cGMP-dependent 3',5'-cyclic phosphodiesterase: 125681821; cAMP and cAMP-inhibited cGMP 3',5'-cyclic phosphodiesterase 10: 125669459; cGMP-inhibited 3',5'-cyclic phosphodiesterase A: 125675334.
- Guanine <=> GMP. GMP + Diphosphate <=> Guanine + 5-Phospho-alpha-D-ribose 1-diphosphate (R01229, EC 2.4.2.8). Catalysed by hypoxanthine phosphoribosyltransferase: 125666261.
- Xanthine <=> Xanthosine 5'-phosphate. Xanthosine 5'-phosphate + Diphosphate <=> Xanthine + 5-Phospho-alpha-D-ribose 1-diphosphate (R02142, EC 2.4.2.8). Catalysed by hypoxanthine phosphoribosyltransferase: 125666261.
- Xanthosine 5'-phosphate <=> Xanthosine. Xanthosine 5'-phosphate + H2O <=> Xanthosine + Orthophosphate (R02719, EC 3.1.3.5). Catalysed by 5'-nucleotidase: 125650963, 125658103, 125660384, 125671996; 5'-nucleotidase: 125673659, 125673816, 125675588.
- Xanthosine <=> Xanthine. Xanthosine + Orthophosphate <=> Xanthine + alpha-D-Ribose 1-phosphate (R02297, EC 2.4.2.1). Catalysed by purine-nucleoside phosphorylase: 125670754.
- 1,7-Dimethylxanthine <=> 1,7-Dimethyluric acid. 1,7-Dimethylxanthine + Oxygen + H2O <=> 1,7-Dimethyluric acid + Hydrogen peroxide (R07977, EC 1.17.3.2). Catalysed by xanthine dehydrogenase/oxidase: 125646862, 125647315, 125649129, 125655837.
- dGTP <=> dGMP. dGTP + H2O <=> dGMP + Diphosphate (R01855, EC 3.6.1.-). Catalysed by XTP/dITP diphosphohydrolase: 125670043.
- Deoxyguanosine <=> dGMP. dGMP + H2O <=> Deoxyguanosine + Orthophosphate (R01968, EC 3.1.3.5, 3.1.3.89). Catalysed by 5'-nucleotidase: 125650963, 125658103, 125660384, 125671996; 5'-deoxynucleotidase: 125646772; 5'-nucleotidase: 125673659, 125673816, 125675588.
- Deoxyguanosine <=> Guanine. Deoxyguanosine + Orthophosphate <=> Guanine + 2-Deoxy-D-ribose 1-phosphate (R01969, EC 2.4.2.1). Catalysed by purine-nucleoside phosphorylase: 125670754.
- Dihydrofolate <=> Folate. Dihydrofolate + NAD+ <=> Folate + NADH + H+ (R02235, EC 1.5.1.3). Catalysed by dihydrofolate reductase: 125661925, 125661926.
- Folate <=> Tetrahydrofolate. Tetrahydrofolate + 2 NAD+ <=> Folate + 2 NADH + 2 H+ (R00937, EC 1.5.1.3). Catalysed by dihydrofolate reductase: 125661925, 125661926.
- Tetrahydrofolate <=> 10-Formyltetrahydrofolate. 10-Formyltetrahydrofolate + NADP+ + H2O <=> Tetrahydrofolate + CO2 + NADPH + H+ (R00941, EC 1.5.1.6). Catalysed by formyltetrahydrofolate dehydrogenase: 125654392.
- 5,10-Methylenetetrahydrofolate <=> 5-Methyltetrahydrofolate. 5-Methyltetrahydrofolate + NADP+ <=> 5,10-Methylenetetrahydrofolate + NADPH + H+ (R01224, EC 1.5.1.53). Catalysed by methylenetetrahydrofolate reductase (NADPH): 125683372.
- Tetrahydrofolate <=> Folinic acid. Folinic acid + L-Glutamate <=> Tetrahydrofolate + N-Formyl-L-glutamate (R03189, EC 2.1.2.5). Catalysed by glutamate formiminotransferase / formiminotetrahydrofolate cyclodeaminase: 125665576, 130050680.
- Folinic acid <=> 5,10-Methenyltetrahydrofolate. ATP + Folinic acid + H+ <=> ADP + Orthophosphate + 5,10-Methenyltetrahydrofolate (R02301, EC 6.3.3.2). Catalysed by 5-formyltetrahydrofolate cyclo-ligase: 125650016.
- 5,10-Methenyltetrahydrofolate <=> 5-Formiminotetrahydrofolate. 5-Formiminotetrahydrofolate + H+ <=> 5,10-Methenyltetrahydrofolate + Ammonia (R02302, EC 4.3.1.4). Catalysed by glutamate formiminotransferase / formiminotetrahydrofolate cyclodeaminase: 125665576, 130050680.
- Tetrahydrofolate <=> 10-Formyltetrahydrofolate. L-Methionyl-tRNA + 10-Formyltetrahydrofolate <=> Tetrahydrofolate + N-Formylmethionyl-tRNA (R03940, EC 2.1.2.9). Catalysed by methionyl-tRNA formyltransferase: 125661255.
- Tetrahydrofolate <=> 5,10-Methenyltetrahydrofolate. 5'-Phosphoribosylglycinamide + 5,10-Methenyltetrahydrofolate + H2O <=> 5'-Phosphoribosyl-N-formylglycinamide + Tetrahydrofolate (R04326, EC 2.1.2.2). Catalysed by phosphoribosylamine--glycine ligase / phosphoribosylglycinamide formyltransferase / phosphoribosylformylglycinamidine cyclo-ligase: 125664534.
- Folate <=> Tetrahydrofolate. Tetrahydrofolate + 2 NADP+ <=> Folate + 2 NADPH + 2 H+ (R00940, EC 1.5.1.3). Catalysed by dihydrofolate reductase: 125661925, 125661926.
- Dihydrofolate <=> Folate. Dihydrofolate + NADP+ <=> Folate + NADPH + H+ (R02236, EC 1.5.1.3). Catalysed by dihydrofolate reductase: 125661925, 125661926.
- L-Methionine <=> 4-Methylthio-2-oxobutanoic acid. L-Methionine + H2O + Oxygen <=> 4-Methylthio-2-oxobutanoic acid + Ammonia + Hydrogen peroxide (R00648, EC 1.4.3.2). Catalysed by L-amino-acid oxidase: 125650797, 125651195, 125652609.
- Methanethiol <=> Hydrogen sulfide. Methanethiol + Oxygen + H2O <=> Hydrogen sulfide + Formaldehyde + Hydrogen peroxide (R01851, EC 1.8.3.4). Catalysed by methanethiol oxidase: 125657858.
- Thiosulfate <=> Sulfite. Thiosulfate + Cyanide ion <=> Sulfite + Thiocyanate (R01931, EC 2.8.1.1). Catalysed by thiosulfate/3-mercaptopyruvate sulfurtransferase: 125671416, 125676421.
- ADP <=> AMP. ADP + H2O <=> AMP + Orthophosphate (R00122, EC 3.6.1.5). Catalysed by apyrase: 125657546.
- AMP <=> Adenosine. ATP + Adenosine <=> ADP + AMP (R00185, EC 2.7.1.20). Catalysed by adenosine kinase: 125650588, 125670436.
- Adenosine <=> Adenine. Adenosine + Orthophosphate <=> Adenine + alpha-D-Ribose 1-phosphate (R01561, EC 2.4.2.1). Catalysed by purine-nucleoside phosphorylase: 125670754; purine-nucleoside/S-methyl-5'-thioadenosine phosphorylase / adenosine deaminase: 125649739.
- AMP <=> Adenine. AMP + Diphosphate <=> Adenine + 5-Phospho-alpha-D-ribose 1-diphosphate (R00190, EC 2.4.2.7). Catalysed by adenine phosphoribosyltransferase: 125672931.
- P1,P4-Bis(5'-adenosyl)tetraphosphate <=> ATP. P1,P4-Bis(5'-adenosyl)tetraphosphate + H2O <=> ATP + AMP (R00184, EC 3.6.1.17). Catalysed by bis(5'-nucleosidyl)-tetraphosphatase: 125664781.
- ATP <=> 3',5'-Cyclic AMP. ATP <=> 3',5'-Cyclic AMP + Diphosphate (R00089, EC 4.6.1.1). Catalysed by adenylate cyclase 1: 125665530; adenylate cyclase 2: 125648179; adenylate cyclase 5: 125666582; adenylate cyclase 9: 125681099; adenylate cyclase 10: 125651526.
- 3',5'-Cyclic AMP <=> AMP. 3',5'-Cyclic AMP + H2O <=> AMP (R00191, EC 3.1.4.17, 3.1.4.53). Catalysed by cAMP-specific phosphodiesterase 4: 125672244; dual 3',5'-cyclic-AMP and -GMP phosphodiesterase 11: 125646363; calcium/calmodulin-dependent 3',5'-cyclic nucleotide phosphodiesterase: 125682373; cGMP-dependent 3',5'-cyclic phosphodiesterase: 125681821; high affinity cAMP-specific 3',5'-cyclic phosphodiesterase 7: 125670186; high affinity cAMP-specific and IBMX-insensitive 3',5'-cyclic phosphodiesterase 8: 125649797; cAMP and cAMP-inhibited cGMP 3',5'-cyclic phosphodiesterase 10: 125669459; cGMP-inhibited 3',5'-cyclic phosphodiesterase A: 125675334.
- dATP <=> dADP. dATP + Pyruvate <=> dADP + Phosphoenolpyruvate (R01138, EC 2.7.1.40). Catalysed by pyruvate kinase: 125658409, 125661222.
- dADP <=> dAMP. ATP + dAMP <=> ADP + dADP (R01547, EC 2.7.4.3). Catalysed by adenylate kinase: 125645680, 125649024, 125679674; adenylate kinase: 125649104; adenylate/nucleoside-diphosphate kinase: 125674409.
- dAMP <=> Deoxyadenosine. dAMP + H2O <=> Deoxyadenosine + Orthophosphate (R02088, EC 3.1.3.5, 3.1.3.89). Catalysed by 5'-nucleotidase: 125650963, 125658103, 125660384, 125671996; 5'-deoxynucleotidase: 125646772; 5'-nucleotidase: 125673659, 125673816, 125675588.
- Deoxyadenosine <=> Deoxyinosine. Deoxyadenosine + H2O <=> Deoxyinosine + Ammonia (R02556, EC 3.5.4.4). Catalysed by adenosine deaminase: 125682937; adenosine deaminase CECR1: 125646180, 125670691.
- Deoxyadenosine <=> Adenine. Deoxyadenosine + Orthophosphate <=> Adenine + 2-Deoxy-D-ribose 1-phosphate (R02557, EC 2.4.2.1). Catalysed by purine-nucleoside phosphorylase: 125670754.
- Sulfite <=> Sulfate. Sulfite + Oxygen + H2O <=> Sulfate + Hydrogen peroxide (R00533, EC 1.8.3.1). Catalysed by sulfite oxidase: 125681324.
- Hydrogen sulfide <=> S-Sulfanylglutathione. Hydrogen sulfide + Glutathione + Quinone <=> S-Sulfanylglutathione + Hydroquinone (R11929, EC 1.8.5.8). Catalysed by eukaryotic sulfide quinone oxidoreductase: 125661551.
- S-Sulfanylglutathione <=> Sulfite. S-Sulfanylglutathione + Oxygen + H2O <=> Glutathione + Sulfite (R08678, EC 1.13.11.18). Catalysed by sulfur dioxygenase: 125667302.
- Cob(I)yrinate a,c diamide <=> Adenosyl cobyrinate a,c diamide. Cob(I)yrinate a,c diamide + ATP <=> Adenosyl cobyrinate a,c diamide + Triphosphate (R05220, EC 2.5.1.17). Catalysed by cob(I)alamin adenosyltransferase: 125681794.
- 1-(5'-Phosphoribosyl)-5-amino-4-imidazolecarboxamide <=> 5-Amino-4-imidazolecarboxyamide. 1-(5'-Phosphoribosyl)-5-amino-4-imidazolecarboxamide + Diphosphate <=> 5-Amino-4-imidazolecarboxyamide + 5-Phospho-alpha-D-ribose 1-diphosphate (R04378, EC 2.4.2.7). Catalysed by adenine phosphoribosyltransferase: 125672931.
- Hypoxanthine <=> Deoxyinosine. Deoxyinosine + Orthophosphate <=> Hypoxanthine + 2-Deoxy-D-ribose 1-phosphate (R02748, EC 2.4.2.1). Catalysed by purine-nucleoside phosphorylase: 125670754.
- IMP <=> Hypoxanthine. IMP + Diphosphate <=> Hypoxanthine + 5-Phospho-alpha-D-ribose 1-diphosphate (R01132, EC 2.4.2.8). Catalysed by hypoxanthine phosphoribosyltransferase: 125666261.
- IMP <=> GMP. IMP + Ammonia + NADP+ <=> GMP + NADPH + H+ (R01134, EC 1.7.1.7). Catalysed by GMP reductase: 125661052.
- Dimethylallyl diphosphate <=> tRNA containing 6-isopentenyladenosine. Dimethylallyl diphosphate + tRNA adenine <=> Diphosphate + tRNA containing 6-isopentenyladenosine (R01122, EC 2.5.1.75). Catalysed by tRNA dimethylallyltransferase: 125669549.
- 3-Methyl-2-oxobutanoic acid <=> [Dihydrolipoyllysine-residue (2-methylpropanoyl)transferase] S-(2-methylpropanoyl)dihydrolipoyllysine. 3-Methyl-2-oxobutanoic acid + Enzyme N6-(lipoyl)lysine <=> [Dihydrolipoyllysine-residue (2-methylpropanoyl)transferase] S-(2-methylpropanoyl)dihydrolipoyllysine + CO2 (R01701, EC 1.2.4.4). Catalysed by 2-oxoisovalerate dehydrogenase E1 component subunit alpha: 125648931; 2-oxoisovalerate dehydrogenase E1 component subunit beta: 125677451.
- 2-Oxobutanoate <=> 2-(alpha-Hydroxypropyl)thiamine diphosphate. 2-Oxobutanoate + Thiamin diphosphate <=> 2-(alpha-Hydroxypropyl)thiamine diphosphate + CO2 (R10996, EC 1.2.4.4). Catalysed by 2-oxoisovalerate dehydrogenase E1 component subunit alpha: 125648931; 2-oxoisovalerate dehydrogenase E1 component subunit beta: 125677451.
- 2-(alpha-Hydroxypropyl)thiamine diphosphate <=> Enzyme N6-(S-propyldihydrolipoyl)lysine. 2-(alpha-Hydroxypropyl)thiamine diphosphate + Enzyme N6-(lipoyl)lysine <=> Enzyme N6-(S-propyldihydrolipoyl)lysine + Thiamin diphosphate (R10997, EC 1.2.4.4). Catalysed by 2-oxoisovalerate dehydrogenase E1 component subunit alpha: 125648931; 2-oxoisovalerate dehydrogenase E1 component subunit beta: 125677451.
- (S)-3-Methyl-2-oxopentanoic acid <=> [Dihydrolipoyllysine-residue (2-methylpropanoyl)transferase] S-(2-methylbutanoyl)dihydrolipoyllysine. (S)-3-Methyl-2-oxopentanoic acid + Enzyme N6-(lipoyl)lysine <=> [Dihydrolipoyllysine-residue (2-methylpropanoyl)transferase] S-(2-methylbutanoyl)dihydrolipoyllysine + CO2 (R04225, EC 1.2.4.4). Catalysed by 2-oxoisovalerate dehydrogenase E1 component subunit alpha: 125648931; 2-oxoisovalerate dehydrogenase E1 component subunit beta: 125677451.
- (S)-2-Methylbutanoyl-CoA <=> [Dihydrolipoyllysine-residue (2-methylpropanoyl)transferase] S-(2-methylbutanoyl)dihydrolipoyllysine. (S)-2-Methylbutanoyl-CoA + Enzyme N6-(dihydrolipoyl)lysine <=> CoA + [Dihydrolipoyllysine-residue (2-methylpropanoyl)transferase] S-(2-methylbutanoyl)dihydrolipoyllysine (R03174, EC 2.3.1.168). Catalysed by 2-oxoisovalerate dehydrogenase E2 component (dihydrolipoyl transacylase): 125671513.
- alpha-D-Glucose <=> D-Fructose (R00878, EC 5.3.1.5). Catalysed by xylose isomerase: 125671404.
- D-Fructose <=> D-Fructose 6-phosphate. ATP + D-Fructose <=> ADP + D-Fructose 6-phosphate (R00760, EC 2.7.1.1). Catalysed by hexokinase: 125658413, 125659467, 125659469.
- D-Fructose <=> D-Fructose 1-phosphate. ATP + D-Fructose <=> ADP + D-Fructose 1-phosphate (R00866, EC 2.7.1.3). Catalysed by ketohexokinase: 125675208.
- D-Fructose 1-phosphate <=> Glycerone phosphate. D-Fructose 1-phosphate <=> Glycerone phosphate + D-Glyceraldehyde (R02568, EC 4.1.2.13). Catalysed by fructose-bisphosphate aldolase, class I: 125674800, 125674823.
- alpha-D-Glucose <=> beta-D-Glucose (R01602, EC 5.1.3.3). Catalysed by aldose 1-epimerase: 125649728, 125650406, 125652559, 125652631, 125658994, 125663553, 125663573, 125663575.
- beta-D-Glucose <=> beta-D-Glucose 6-phosphate. ATP + beta-D-Glucose <=> ADP + beta-D-Glucose 6-phosphate (R01600, EC 2.7.1.1). Catalysed by hexokinase: 125658413, 125659467, 125659469.
- beta-D-Glucose <=> beta-D-Glucose 6-phosphate. beta-D-Glucose + ADP <=> beta-D-Glucose 6-phosphate + AMP (R09086, EC 2.7.1.147). Catalysed by ADP-dependent glucokinase: 125650422, 125651907.
- alpha-D-Glucose <=> Dextrin. Dextrin + H2O <=> D-Glucose + Dextrin (R01791, EC 3.2.1.3). Catalysed by maltase-glucoamylase: 125668043.
- alpha-D-Glucose 6-phosphate <=> alpha-D-Glucose. alpha-D-Glucose 6-phosphate + H2O <=> alpha-D-Glucose + Orthophosphate (R01788, EC 3.1.3.9). Catalysed by glucose-6-phosphatase: 125676218.
- (Man)1 (Ser/Thr)1 <=> (GlcNAc)1 (Man)1 (Ser/Thr)1. UDP-N-acetyl-D-glucosamine + G13027 <=> UDP + G13026 (R07619, EC 2.4.1.-). Catalysed by beta-1,2-N-acetylglucosaminyltransferase: 125671289.
- CTP <=> CMP. CTP + H2O <=> CMP + Diphosphate (R00515, EC 3.6.1.-). Catalysed by putative bifunctional nucleoside triphosphate pyrophosphatase / methyltransferase: 125650587.
- CMP <=> Cytidine. CMP + H2O <=> Cytidine + Orthophosphate (R00511, EC 3.1.3.5, 3.1.3.91). Catalysed by 5'-nucleotidase: 125650963, 125658103, 125660384, 125671996; 5'-nucleotidase: 125673659, 125673816, 125675588; 7-methylguanosine nucleotidase: 125680294.
- Cytidine <=> Uridine. Cytidine + H2O <=> Uridine + Ammonia (R01878, EC 3.5.4.5). Catalysed by cytidine deaminase: 125664830, 125673800.
- Malonate <=> Malonyl-CoA. ATP + Malonate + CoA <=> AMP + Diphosphate + Malonyl-CoA (R12300, EC 6.2.1.76, 6.2.1.-). Catalysed by malonyl-CoA/methylmalonyl-CoA synthetase: 125679285.
- Uracil <=> Pseudouridine 5'-phosphate. Uracil + D-Ribose 5-phosphate <=> Pseudouridine 5'-phosphate + H2O (R01055, EC 4.2.1.70). Catalysed by pseudouridylate synthase / pseudouridine kinase: 125645446.
- CMP <=> Cytidine. ATP + Cytidine <=> ADP + CMP (R00513, EC 2.7.1.48). Catalysed by uridine kinase: 125668454, 125680693.
- CMP <=> Cytidine. UTP + Cytidine <=> UDP + CMP (R00516). Catalysed by uridine kinase: 125668454, 125680693.
- CMP <=> Cytidine. GTP + Cytidine <=> GDP + CMP (R00517, EC 2.7.1.48). Catalysed by uridine kinase: 125668454, 125680693.
- CMP <=> Cytidine. dATP + Cytidine <=> dADP + CMP (R01548). Catalysed by uridine kinase: 125668454, 125680693.
- CMP <=> Cytidine. dGTP + Cytidine <=> dGDP + CMP (R02091). Catalysed by uridine kinase: 125668454, 125680693.
- CMP <=> Cytidine. dCTP + Cytidine <=> dCDP + CMP (R02371). Catalysed by uridine kinase: 125668454, 125680693.
- CMP <=> Cytidine. dUTP + Cytidine <=> dUDP + CMP (R02372). Catalysed by uridine kinase: 125668454, 125680693.
- CTP <=> CDP. CTP + H2O <=> CDP + Orthophosphate (R00569, EC 3.6.1.5). Catalysed by apyrase: 125657546.
- CDP <=> CMP. ATP + CMP <=> ADP + CDP (R00512, EC 2.7.4.14). Catalysed by UMP-CMP kinase: 125670834; UMP-CMP kinase 2, mitochondrial: 125666834.
- CDP <=> CMP. CDP + H2O <=> CMP + Orthophosphate (R00514, EC 3.6.1.5). Catalysed by apyrase: 125657546.
- UTP <=> UDP. UTP + H2O <=> UDP + Orthophosphate (R00159, EC 3.6.1.5). Catalysed by apyrase: 125657546.
- dUDP <=> dUMP. ATP + dUMP <=> ADP + dUDP (R02098, EC 2.7.4.9). Catalysed by dTMP kinase: 125667684.
- dUMP <=> dCMP. dCMP + H2O <=> dUMP + Ammonia (R01663, EC 3.5.4.12). Catalysed by dCMP deaminase: 125679354, 125679355.
- D-Proline <=> 1-Pyrroline-2-carboxylate. D-Proline + Oxygen <=> 1-Pyrroline-2-carboxylate + Hydrogen peroxide (R02894, EC 1.4.3.3). Catalysed by D-amino-acid oxidase: 125653676, 125670923.
- (S)-2,3,4,5-Tetrahydropyridine-2-carboxylate <=> L-Pipecolate. L-Pipecolate + Oxygen <=> (S)-2,3,4,5-Tetrahydropyridine-2-carboxylate + Hydrogen peroxide (R02204, EC 1.5.3.7). Catalysed by sarcosine oxidase / L-pipecolate oxidase: 125651995, 125653248, 125659745.
- L-Serine <=> D-Serine (R00589, EC 5.1.1.18). Catalysed by serine racemase: 125652651, 125652660.
- D-Serine <=> Pyruvate. D-Serine <=> Pyruvate + Ammonia (R00221, EC 4.3.1.18). Catalysed by D-serine ammonia-lyase: 125682009.
- L-Serine <=> Dehydroalanine. L-Serine <=> Dehydroalanine + H2O (R00590, EC 4.3.1.17). Catalysed by L-serine/L-threonine ammonia-lyase: 125649382.
- L-Serine <=> L-Cysteine. L-Serine + Hydrogen sulfide <=> L-Cysteine + H2O (R00891, EC 4.2.1.22). Catalysed by cystathionine beta-synthase: 125681670.
- L-Serine <=> 5,10-Methylenetetrahydromethanopterin. L-Serine + 5,6,7,8-Tetrahydromethanopterin <=> 5,10-Methylenetetrahydromethanopterin + Glycine + H2O (R09099, EC 2.1.2.1). Catalysed by glycine hydroxymethyltransferase: 125646235, 125669693.
- UDP-N-acetyl-alpha-D-glucosamine <=> Chitin. UDP-N-acetyl-alpha-D-glucosamine + Chitin <=> UDP + Chitin (R02335, EC 2.4.1.16). Catalysed by chitin synthase: 125645600, 125649522, 125650896, 125651593, 125657552, 125678501, 125679023, 125679024, 125679390, 125680716, 125682023.
- Chitin <=> N-Acetyl-D-glucosamine. Chitin + H2O <=> N-Acetyl-D-glucosamine + Chitin (R01206, EC 3.2.1.14). Catalysed by chitinase: 125668083, 125669676, 125671168, 125672307, 125679527, 130051644.
- N-Acetyl-D-glucosamine <=> N-Acetyl-D-mannosamine (R01207, EC 5.1.3.8). Catalysed by N-acylglucosamine 2-epimerase: 125653332.
- Chitin <=> Chitobiose. Chitin + H2O <=> Chitobiose + Chitin (R02334, EC 3.2.1.14). Catalysed by chitinase: 125668083, 125669676, 125671168, 125672307, 125679527, 130051644.
- Chitobiose <=> N-Acetyl-D-glucosamine. Chitobiose + H2O <=> 2 N-Acetyl-D-glucosamine (R00022, EC 3.2.1.52). Catalysed by hexosaminidase: 125650174, 125663604, 125663934, 125681721.
- Chlorophyllide <=> Chlorophyll a. Chlorophyll a + H2O <=> Chlorophyllide + Phytol (R05618, EC 3.1.1.14). Catalysed by chlorophyllase: 125663743.
- Heme <=> Cytochrome c. Cytochrome c <=> Apocytochrome c + Heme (R02480, EC 4.4.1.17). Catalysed by cytochrome c heme-lyase: 125669674.
- Heme <=> Heme O. Heme + H2O + trans,trans-Farnesyl diphosphate <=> Heme O + Diphosphate (R07411, EC 2.5.1.141). Catalysed by heme o synthase: 125669874.
- Heme O <=> Heme A. Heme O + H2O + 2 Acceptor <=> Heme A + 2 Reduced acceptor (R07412, EC 1.17.99.9). Catalysed by heme a synthase: 125659014.
- L-Proline <=> Hydroxyproline. L-Proline + 2-Oxoglutarate + Oxygen <=> Hydroxyproline + Succinate + CO2 (R01252, EC 1.14.11.2). Catalysed by prolyl 4-hydroxylase: 125646437, 125668207, 125676497, 125679980.
